A KEGG organism pathway
Organism: Francisella tularensis subsp. holarctica PHIT-FT049 (Prokaryotes > Bacteria > other Gammaproteobacteria > Francisella)
The steps and any description are KEGG's general ones. This genome's genes are matched to them by orthology.

Reactions
S-Adenosyl-L-methionine => S-Adenosylmethioninamine. S-Adenosyl-L-methionine + H+ <=> S-Adenosylmethioninamine + CO2 (R00178, EC 4.1.1.50). Catalysed by S-adenosylmethionine decarboxylase: X557_02680.
(S)-1-Pyrroline-5-carboxylate <=> L-Proline. L-Proline + NADP+ <=> (S)-1-Pyrroline-5-carboxylate + NADPH + H+ (R01251, EC 1.5.1.2). Catalysed by pyrroline-5-carboxylate reductase: X557_02945.
(S)-1-Pyrroline-5-carboxylate <=> L-Proline. L-Proline + NAD+ <=> (S)-1-Pyrroline-5-carboxylate + NADH + H+ (R01248, EC 1.5.1.2). Catalysed by pyrroline-5-carboxylate reductase: X557_02945.
Agmatine => N-Carbamoylputrescine. Agmatine + H2O <=> N-Carbamoylputrescine + Ammonia (R01416, EC 3.5.3.12). Catalysed by agmatine deiminase: X557_02695.
L-1-Pyrroline-3-hydroxy-5-carboxylate => Hydroxyproline. Hydroxyproline + NAD+ <=> L-1-Pyrroline-3-hydroxy-5-carboxylate + NADH + H+ (R03291, EC 1.5.1.2). Catalysed by pyrroline-5-carboxylate reductase: X557_02945.
L-1-Pyrroline-3-hydroxy-5-carboxylate => Hydroxyproline. Hydroxyproline + NADP+ <=> L-1-Pyrroline-3-hydroxy-5-carboxylate + NADPH + H+ (R03293, EC 1.5.1.2). Catalysed by pyrroline-5-carboxylate reductase: X557_02945.
L-erythro-4-Hydroxyglutamate => (4R)-4-Hydroxy-2-oxoglutarate. L-erythro-4-Hydroxyglutamate + 2-Oxoglutarate <=> (4R)-4-Hydroxy-2-oxoglutarate + L-Glutamate (R05052, EC 2.6.1.1). Catalysed by aspartate aminotransferase: X557_02055, X557_04210.

Name of this pathway: Arginine and proline metabolism - Francisella tularensis subsp. holarctica PHIT-FT049
KEGG pathway fto00330
Class: Metabolism > Amino acid metabolism
